One subsystem of 1357 (emmaatlls/git_repository_emma), a genome-scale metabolic model of an organism or community that the file does not name: 94 reactions and 15 genes.
The model file names no subsystems; reactions are grouped by the subsystem or pathway that their identifiers have in BiGG, VMH, KEGG or MetaCyc, so a group may be only a fragment of its pathway.

1. 4-hydroxy-benzyl alcohol transport via diffusion (extracellular to periplasm)
   4-Hydroxy-benzyl alcohol [extracellular space] <=> 4-Hydroxy-benzyl alcohol [periplasm]
   Genes: DGOLGJ_01570 or DGOLGJ_01628

2. Cisaconitat transport via diffusion extracellular to periplasm
   Cis-Aconitate [extracellular space] <=> Cis-Aconitate [periplasm]
   Genes: DGOLGJ_04873

3. Acetate transport via diffusion (extracellular to periplasm)
   Acetate [extracellular space] <=> Acetate [periplasm]
   Genes: DGOLGJ_01570 or DGOLGJ_01628

4. L-arginine transport via diffusion (extracellular to periplasm)
   L-Arginine [extracellular space] <=> L-Arginine [periplasm]
   Genes: DGOLGJ_04726

5. Butanesulfonate transport via diffusion (extracellular to periplasm)
   Butanesulfonate [extracellular space] <=> Butanesulfonate [periplasm]
   Genes: DGOLGJ_01570 or DGOLGJ_01628 or DGOLGJ_03289

6. Butyrate transport via diffusion (extracellular to periplasm)
   Butyrate (n-C4:0) [extracellular space] <=> Butyrate (n-C4:0) [periplasm]
   Genes: DGOLGJ_01570 or DGOLGJ_01628

7. Calcium (Ca+2) transport via diffusion (extracellular to periplasm), EC 3.6.3.8
   Calcium [extracellular space] <=> Calcium [periplasm]
   Genes: DGOLGJ_01570 or DGOLGJ_01628 or DGOLGJ_02013

8. Cadmium (Cd+2) transport via diffusion (extracellular to periplasm)
   Cadmium [extracellular space] <=> Cadmium [periplasm]
   Genes: DGOLGJ_01570 or DGOLGJ_01628

9. Citrate transport via diffusion (extracellular to periplasm)
   Citrate [extracellular space] <=> Citrate [periplasm]
   Genes: DGOLGJ_04873

10. Chloride (Cl-1) transport via diffusion (extracellular to periplasm)
   Chloride [extracellular space] <=> Chloride [periplasm]
   Genes: DGOLGJ_01570 or DGOLGJ_01628

11. CO2 transport via diffusion (extracellular to periplasm)
   CO2 [extracellular space] <=> CO2 [periplasm]
   Genes: DGOLGJ_01570 or DGOLGJ_01628 (can also be spontaneous)

12. Cobalt (Co+2) transport via diffusion (extracellular to periplasm)
   Co2+ [extracellular space] <=> Co2+ [periplasm]
   Genes: DGOLGJ_01570 or DGOLGJ_01628

13. Copper (Cu+2) transport via diffusion (extracellular to periplasm)
   Copper [extracellular space] <=> Copper [periplasm]
   Genes: DGOLGJ_01570 or DGOLGJ_01628

14. Copper (Cu+1) transport via diffusion (extracellular to periplasm)
   Cu+ [extracellular space] <=> Cu+ [periplasm]
   Genes: DGOLGJ_01570 or DGOLGJ_01628

15. Decanoate transport via diffusion (extracellular to periplasm)
   Decanoate (n-C10:0) [extracellular space] <=> Decanoate (n-C10:0) [periplasm]
   Genes: DGOLGJ_05120

16. Ethanesulfonate transport via diffusion (extracellular to periplasm)
   Ethanesulfonate [extracellular space] <=> Ethanesulfonate [periplasm]
   Genes: DGOLGJ_01570 or DGOLGJ_01628 or DGOLGJ_03289

17. Ethanol transport via diffusion (extracellular to periplasm)
   Ethanol [extracellular space] <=> Ethanol [periplasm]
   Genes: DGOLGJ_01570 or DGOLGJ_01628

18. Iron (II) transport via diffusion (extracellular to periplasm)
   Fe2+ [extracellular space] <=> Fe2+ [periplasm]
   Genes: DGOLGJ_01570 or DGOLGJ_01628 or DGOLGJ_04385

19. Iron (III) transport via diffusion (extracellular to periplasm)
   Iron (Fe3+) [extracellular space] <=> Iron (Fe3+) [periplasm]
   Genes: DGOLGJ_01570 or DGOLGJ_01628

20. Formate transport via diffusion (extracellular to periplasm)
   Formate [extracellular space] <=> Formate [periplasm]
   Genes: DGOLGJ_01570 or DGOLGJ_01628

21. D-galacturonate transport via diffusion (extracellular to periplasm)
   D-Galacturonate [extracellular space] <=> D-Galacturonate [periplasm]
   Genes: DGOLGJ_01570 or DGOLGJ_01628

22. D-glucuronat transport via diffusion (extracellular to periplasm)
   D-Glucuronate [extracellular space] <=> D-Glucuronate [periplasm]
   Genes: DGOLGJ_01570 or DGOLGJ_01628

23. Glycerol transport via diffusion (extracellular to periplasm)
   Glycerol [extracellular space] <=> Glycerol [periplasm]
   Genes: DGOLGJ_01570 or DGOLGJ_01628

24. Hydrogen peroxide transport via diffusion (external)
   Hydrogen peroxide [extracellular space] <=> Hydrogen peroxide [periplasm]
   Genes: none (spontaneous)

25. H2O transport via diffusion (extracellular to periplasm)
   H2O [extracellular space] <=> H2O [periplasm]
   Genes: DGOLGJ_01570 or DGOLGJ_01628 or DGOLGJ_05157 or DGOLGJ_05158 (can also be spontaneous)

26. Hydrogen transport via diffusion (extracellular to periplasm)
   Hydrogen [extracellular space] <=> Hydrogen [periplasm]
   Genes: DGOLGJ_01570 or DGOLGJ_01628

27. L-histidine transport via diffusion (extracellular to periplasm)
   L-Histidine [extracellular space] <=> L-Histidine [periplasm]
   Genes: DGOLGJ_04514

28. Hexanoate transport via diffusion (extracellular to periplasm)
   Hexanoate (n-C6:0) [extracellular space] <=> Hexanoate (n-C6:0) [periplasm]
   Genes: DGOLGJ_05120

29. Hypoxanthine transport via diffusion (extracellular to periplasm)
   Hypoxanthine [extracellular space] <=> Hypoxanthine [periplasm]
   Genes: DGOLGJ_01570 or DGOLGJ_01628

30. Proton transport via diffusion (extracellular to periplasm)
   H+ [extracellular space] <=> H+ [periplasm]
   Genes: DGOLGJ_01570 or DGOLGJ_01628

31. Citrate transport via diffusion extracellular to periplasm
   Isocitrate [extracellular space] <=> Isocitrate [periplasm]
   Genes: DGOLGJ_04873

32. L-isoleucine transport via diffusion (extracellular to periplasm)
   L-Isoleucine [extracellular space] <=> L-Isoleucine [periplasm]
   Genes: DGOLGJ_01570 or DGOLGJ_01628

33. Isethionate transport via diffusion (extracellular to periplasm)
   Isethionic acid [extracellular space] <=> Isethionic acid [periplasm]
   Genes: DGOLGJ_01570 or DGOLGJ_01628 or DGOLGJ_03289

34. Potassium transport via diffusion (extracellular to periplasm)
   Potassium [extracellular space] <=> Potassium [periplasm]
   Genes: DGOLGJ_01570 or DGOLGJ_01628

35. L-leucine transport via diffusion (extracellular to periplasm)
   L-Leucine [extracellular space] <=> L-Leucine [periplasm]
   Genes: DGOLGJ_01570 or DGOLGJ_01628

36. L-lysine transport via diffusion (extracellular to periplasm)
   L-Lysine [extracellular space] <=> L-Lysine [periplasm]
   Genes: DGOLGJ_01570 or DGOLGJ_01628 or DGOLGJ_04726

37. Methanol transport via diffusion (extracellular to periplasm)
   Methanol [extracellular space] <=> Methanol [periplasm]
   Genes: DGOLGJ_01570 or DGOLGJ_01628 (can also be spontaneous)

38. Magnesium (Mg+2) transport via diffusion (extracellular to periplasm)
   Magnesium [extracellular space] <=> Magnesium [periplasm]
   Genes: DGOLGJ_01570 or DGOLGJ_01574 or DGOLGJ_01628

39. Manganese (Mn+2) transport via diffusion (extracellular to periplasm)
   Manganese [extracellular space] <=> Manganese [periplasm]
   Genes: DGOLGJ_01570 or DGOLGJ_01628

40. Molybdate transport via diffusion (extracellular to periplasm)
   Molybdate [extracellular space] <=> Molybdate [periplasm]
   Genes: DGOLGJ_01570 or DGOLGJ_01628

41. Methanesulfonate transport via diffusion (extracellular to periplasm)
   Methanesulfonate [extracellular space] <=> Methanesulfonate [periplasm]
   Genes: DGOLGJ_01570 or DGOLGJ_01628 or DGOLGJ_03289

42. Sodium transport via diffusion (extracellular to periplasm)
   Sodium [extracellular space] <=> Sodium [periplasm]
   Genes: DGOLGJ_01570 or DGOLGJ_01628

43. Ammonia transport via diffusion (extracellular to periplasm)
   Ammonium [extracellular space] <=> Ammonium [periplasm]
   Genes: DGOLGJ_01570 or DGOLGJ_01628 (can also be spontaneous)

44. Nickel transport via diffusion (extracellular to periplasm)
   Nickel [extracellular space] <=> Nickel [periplasm]
   Genes: DGOLGJ_01570 or DGOLGJ_01628

45. Nitrite transport via diffusion (extracellular to periplasm)
   Nitrite [extracellular space] <=> Nitrite [periplasm]
   Genes: DGOLGJ_01570 or DGOLGJ_01628

46. Nitrate transport via diffusion (extracellular to periplasm)
   Nitrate [extracellular space] <=> Nitrate [periplasm]
   Genes: DGOLGJ_01570 or DGOLGJ_01628

47. Oxygen transport via diffusion (extracellular to periplasm)
   O2 [extracellular space] <=> O2 [periplasm]
   Genes: none (spontaneous)

48. Octanoate transport via diffusion (extracellular to periplasm)
   Octanoate (n-C8:0) [extracellular space] <=> Octanoate (n-C8:0) [periplasm]
   Genes: DGOLGJ_05120

49. Phosphate transport via diffusion (extracellular to periplasm)
   Phosphate [extracellular space] <=> Phosphate [periplasm]
   Genes: DGOLGJ_01570 or DGOLGJ_01628 or DGOLGJ_05184

50. Propionate transport via diffusion
   Propionate (n-C3:0) [extracellular space] <=> Propionate (n-C3:0) [periplasm]
   Genes: DGOLGJ_01570 or DGOLGJ_01628

51. L-proline transport via diffusion (extracellular to periplasm)
   L-Proline [extracellular space] <=> L-Proline [periplasm]
   Genes: DGOLGJ_01671

52. Pyruvate transport via diffusion (extracellular to periplasm)
   Pyruvate [extracellular space] <=> Pyruvate [periplasm]
   Genes: DGOLGJ_01570 or DGOLGJ_01628

53. Sulfite transport via diffusion (extracellular to periplasm)
   Sulfite [extracellular space] <=> Sulfite [periplasm]
   Genes: DGOLGJ_01570 or DGOLGJ_01628

54. Sulfate transport via diffusion (extracellular to periplasm)
   Sulfate [extracellular space] <=> Sulfate [periplasm]
   Genes: DGOLGJ_01570 or DGOLGJ_01628

55. Sulfoaceate transport via diffusion (extracellular to periplasm)
   Sulfoacetate [extracellular space] <=> Sulfoacetate [periplasm]
   Genes: DGOLGJ_01570 or DGOLGJ_01628 or DGOLGJ_03289

56. Taurine transport via diffusion (extracellular to periplasm)
   Taurine [extracellular space] <=> Taurine [periplasm]
   Genes: DGOLGJ_01570 or DGOLGJ_01628 or DGOLGJ_03289

57. Thiosulfate transport via diffusion (extracellular to periplasm)
   Thiosulfate [extracellular space] <=> Thiosulfate [periplasm]
   Genes: DGOLGJ_01570 or DGOLGJ_01628

58. L-tyrosine transport via diffusion (extracellular to periplasm)
   L-Tyrosine [extracellular space] <=> L-Tyrosine [periplasm]
   Genes: DGOLGJ_03665

59. L-valine transport via diffusion (extracellular to periplasm)
   L-Valine [extracellular space] <=> L-Valine [periplasm]
   Genes: DGOLGJ_01570 or DGOLGJ_01628

60. Zinc (Zn+2) transport via diffusion (extracellular to periplasm)
   Zinc [extracellular space] <=> Zinc [periplasm]
   Genes: DGOLGJ_01570 or DGOLGJ_01628

Boundary reactions, extracellular space, both ways: Acetoacetate; N-Acetyl-D-glucosamine; Adenine; 2-Aminoethylphosphonate; 2-Oxoglutarate; L-Alanine; Allantoin; Chloramphenicol; L-Carnitine; Hydrogen cyanide; D-Lactate; Glycolate; Glycine; Mercury charged 2; L-Homoserine; Indole; L-alanine-L-glutamate; L-Lactate; L-Malate; Oxaloacetate; Orotate; Phenethylamine; L-Phenylalanine; (R)-Pantothenate; L-Prolinylglycine; D-Ribose; Selenate; Thiocyanate; Thymine; L-Tryptophan; Tetracycline; UMP; Uracil; Xanthine.

Subsystem: Transport, Outer Membrane Porin